Starch and sucrose metabolism in Ezakiella massiliensis
Subsystem of 1852374.3 (emmamglass/ProbioticsAndWomensHealth), a genome-scale metabolic model of Ezakiella massiliensis. It holds 4 reactions and 2 genes.
The model file names no subsystems; reactions are grouped by the subsystem or pathway that their identifiers have in BiGG, VMH, KEGG or MetaCyc, so a group may be only a fragment of its pathway.
The model names genes by KEGG entries, such as kal:KALB_7290. These are probably homologs, not this organism's own genes.

1. maltose glucohydrolase, EC 3.2.1.20
   Maltose + H2O ⇌ 2 ALPHA-D-GLUCOSE  (cytosol)
   Genes: kal:KALB_7290

2. R06088, EC 3.2.1.20, 3.2.1.26, 3.2.1.48
   H2O + Sucrose ⇌ FRUCTOSE + ALPHA-D-GLUCOSE  (cytosol)
   Genes: kal:KALB_7290

3. rxn11965, EC 2.7.1.69
   TRHL + Protein N-pros-phosphohistidine ⇌ Trehalose 6-phosphate + Protein histidine  (cytosol)
   Genes: orb:IPMB12_01330

4. Protein-N(pai)-phosphohistidine:sugar N(pai)-phosphotransferase, EC 2.7.1.69
   Maltose + Protein N-pros-phosphohistidine ⇌ maltose-6-phosphate + Protein histidine  (cytosol)
   Genes: orb:IPMB12_01330